Aminosugar metabolism in Helicobacter pylori Hp H 21
Subsystem of AGORA2 Helicobacter pylori Hp H 21, a genome-scale metabolic model of Helicobacter pylori Hp H 21, version 2.01. It holds 10 reactions and 12 genes.
Reactions are grouped by the subsystem they have in other AGORA2 strains.

1. Phosphoacetylglucosamine Mutase (ACGAMPM), EC 5.4.2.3
   N-acetyl-D-glucosamine 6-phosphate(2-) <-> N-Acetyl-D-glucosamine 1-phosphate  (cytoplasm)
   Genes: WP_001172197.1 or AYS33_RS05790
   MetaNetX MNXR95250

2. UDP-N-Acetylglucosamine Diphosphorylase (UAGDP), EC 2.7.7.23
   N-Acetyl-D-glucosamine 1-phosphate + H+ + UTP -> Diphosphate + UDP-N-acetyl-alpha-D-glucosamine(2-)  (cytoplasm)
   Genes: 992067.3.699_5_4.peg
   MetaNetX MNXR105033

3. UDP-N-Acetylglucosamine 4-Epimerase (UAG4E), EC 5.1.3.7
   UDP-N-acetyl-alpha-D-glucosamine(2-) <-> UDP-N-acetyl-D-galactosamine(2-)  (cytoplasm)
   Genes: AYS33_RS03735 or WP_001196157.1
   MetaNetX MNXR55978

4. UDP-N-acetylglucosamine acyltransferase (UAGAAT), EC 2.3.1.129
   (R)-3-Hydroxytetradecanoyl-[acyl-carrier protein] + UDP-N-acetyl-alpha-D-glucosamine(2-) <-> acyl carrier protein + UDP-3-O-(3-hydroxytetradecanoyl)-N-acetylglucosamine  (cytoplasm)
   Genes: WP_000034116.1 or AYS33_RS07700
   MetaNetX MNXR38095

5. UDP-N-acetylglucosamine 1-carboxyvinyltransferase (EC 2.5.1.7) (UAGCVT_r)
   Phosphoenolpyruvate + UDP-N-acetyl-alpha-D-glucosamine(2-) <-> phosphate + UDP-N-acetyl-3-O-(1-carboxyvinyl)-D-glucosamine  (cytoplasm)
   Genes: WP_000346450.1 or AYS33_RS03155
   MetaNetX MNXR55980

6. N-Acetylneuraminate 9-Phosphate Pyruvate-Lyase (Pyruvate-Phosphorylating) (ACNAM9PL), EC 2.5.1.57
   N-acetyl-D-mannosamine 6-phosphate(2-) + H2O + Phosphoenolpyruvate -> N-Acetylneuraminate 9-phosphate + phosphate  (cytoplasm)
   Genes: WP_000655127.1
   MetaNetX MNXR95288

7. N-acetylneuraminate synthase (ACNAMS), EC 2.5.1.56, 4.1.3.19
   N-acetyl-D-mannosamine + H2O + Phosphoenolpyruvate -> N-acetylneuraminate + phosphate  (cytoplasm)
   Genes: WP_000655127.1
   MetaNetX MNXR26433

8. CMP Sialic Acid Synthase (CMPSAS), EC 2.7.7.43
   N-acetylneuraminate + CTP -> CMP-N-acetyl-beta-neuraminate(2-) + Diphosphate  (cytoplasm)
   Genes: AYS33_RS01810
   MetaNetX MNXR68555

9. UDPglucosamine 4-epimerase (G4E)
   UDP-glucosamine <-> UDP-galactosamine  (cytoplasm)
   Genes: AYS33_RS03735 or WP_001196157.1

10. Glutamine-Fructose-6-Phosphate Transaminase (GF6PTA), EC 2.6.1.16
   D-Fructose 6-phosphate + L-glutamine -> D-Glucosamine 6-phosphate + L-glutamate  (cytoplasm)
   Genes: 992067.3.1442.peg
   MetaNetX MNXR100107